Cardiolipin Biosynthesis CL(11:0/11:0/12:0/i-12:0) (SMP0182471)

Organism: Homo sapiens
Category: Metabolite Pathway / Metabolic

Description
Cardiolipin (CL) is an important component of the inner mitochondrial membrane where it constitutes about 20% of the total lipid composition. It is essential for the optimal function of numerous enzymes that are involved in mitochondrial energy metabolism (Wikipedia). Cardiolipin biosynthesis occurs mainly in the mitochondria, but there also exists an alternative synthesis route for CDP-diacylglycerol that takes place in the endoplasmic reticulum. This second route may supplement this pathway. All membrane-localized enzymes are coloured dark green in the image. First, dihydroxyacetone phosphate (or glycerone phosphate) from glycolysis is used by the cytosolic enzyme glycerol-3-phosphate dehydrogenase [NAD(+)] to synthesize sn-glycerol 3-phosphate. Second, the mitochondrial outer membrane enzyme glycerol-3-phosphate acyltransferase esterifies an acyl-group to the sn-1 position of sn-glycerol 3-phosphate to form 1-acyl-sn-glycerol 3-phosphate (lysophosphatidic acid or LPA). Third, the enzyme 1-acyl-sn-glycerol-3-phosphate acyltransferase converts LPA into phosphatidic acid (PA or 1,2-diacyl-sn-glycerol 3-phosphate) by esterifying an acyl-group to the sn-2 position of the glycerol backbone. PA is then transferred to the inner mitochondrial membrane to continue cardiolipin synthesis. Fourth, magnesium-dependent phosphatidate cytidylyltransferase catalyzes the conversion of PA into CDP-diacylglycerol. Fifth, CDP-diacylglycerol--glycerol-3-phosphate 3-phosphatidyltransferase synthesizes phosphatidylglycerophosphate (PGP). Sixth, phosphatidylglycerophosphatase and protein-tyrosine phosphatase dephosphorylates PGP to form phosphatidylglycerol (PG). Last, cardiolipin synthase catalyzes the synthesis of cardiolipin by transferring a phosphatidyl group from a second CDP-diacylglycerol to PG. It requires a divalent metal cation cofactor.

Proteins
Glycerol-3-phosphate dehydrogenase [NAD(+)], cytoplasmic (GPD1, P21695); 1-Acyl-sn-glycerol-3-phosphate acyltransferase epsilon (AGPAT5, Q9NUQ2); Phosphatidate cytidylyltransferase 2 (CDS2, O95674); CDP-diacylglycerol--glycerol-3-phosphate 3-phosphatidyltransferase, mitochondrial (PGS1, Q32NB8); Phosphatidylglycerophosphatase and protein-tyrosine phosphatase 1 (PTPMT1, Q8WUK0); Cardiolipin synthase (CRLS1, Q9UJA2); Glycerol-3-phosphate acyltransferase

Genes in the diagram
GPAM

Metabolites
Coenzyme A; Cytidine monophosphate; Cytidine triphosphate; Dihydroxyacetone phosphate; Glycerol 3-phosphate; Hydrogen Ion; NAD; NADH; PG(16:0/16:0); Phosphate; Pyrophosphate; Undecanoyl-CoA; Water

Reactions among these elements
1. Dihydroxyacetone phosphate + NADH => Glycerol 3-phosphate + NAD; catalysed by Glycerol-3-phosphate dehydrogenase [NAD(+)], cytoplasmic (GPD1)

References
PMID 16678169, PMID 21173190, PMID 22409430, PMID 18238778, PMID 16460752, PMID 24549054, PMID 7772607, PMID 14702039, PMID 17974005